One subsystem of 518636.100 (emmamglass/ProbioticsAndWomensHealth), a genome-scale metabolic model of [Clostridium] asparagiforme DSM 15981: 4 reactions and 2 genes.
The model file names no subsystems; reactions are grouped by the subsystem or pathway that their identifiers have in BiGG, VMH, KEGG or MetaCyc, so a group may be only a fragment of its pathway.
The model names genes by KEGG entries, such as cbol:CGC65_21990. These are probably homologs, not this organism's own genes.

reaction | equation | compartment | EC | gene rule | PMID
D-Arginine:2-oxoglutarate aminotransferase | D-Arginine + 2-Oxo acid <-> 2-Oxo-5-guanidinopentanoate + D-Amino acid | cytosol | 2.6.1.21 | cbol:CGC65_21990 | -
D-Ornithine:2-oxoglutarate aminotransferase | D-Ornithine + 2-Oxo acid <-> 2-Oxo-5-aminovalerate + D-Amino acid | cytosol | 2.6.1.21 | cbol:CGC65_21990 | -
D-Threo-2,4-Diaminopentanoate:Nadp+ Oxidoreductase(Deaminating) | 2,4-Diaminopentanoate + H2O + NADP <-> 2-Amino-4-oxopentanoate + NADPH + NH3 + H+ | cytosol | 1.4.1.12 | cbol:CGC65_17860 | -
D-threo-2,4-diaminopentanoate:NAD+ oxidoreductase (deaminating) | H2O + NAD + 2,4-Diaminopentanoate <-> NADH + NH3 + H+ + 2-Amino-4-oxopentanoate | cytosol | 1.4.1.12 | cbol:CGC65_17860 | -

Subsystem: D-Arginine and D-ornithine metabolism